Transport reactions in Homo sapiens (part 21 of 23)
Subsystem of Generic genome-scale metabolic model of Homo sapiens (QuantitativeBiology/ai-hackathon-humangem), a genome-scale metabolic model of Homo sapiens. It holds 4018 reactions and 538 genes.

reaction | equation | compartment | EC | gene rule | PMID
MAR20121 | AMP [peroxisome] + FMN [cytosol] <=> AMP [cytosol] + FMN [peroxisome] | several | - | SLC25A17 | 22185573
MAR20122 | ADP [peroxisome] + FMN [cytosol] <=> ADP [cytosol] + FMN [peroxisome] | several | - | SLC25A17 | 22185573
MAR20123 | CoA [peroxisome] + FAD [cytosol] <=> CoA [cytosol] + FAD [peroxisome] | several | - | SLC25A17 | 22185573
MAR20124 | FAD [cytosol] + NAD+ [peroxisome] <=> FAD [peroxisome] + NAD+ [cytosol] | several | - | SLC25A17 | 22185573
MAR20125 | AMP [peroxisome] + FAD [cytosol] <=> AMP [cytosol] + FAD [peroxisome] | several | - | SLC25A17 | 22185573
MAR20126 | ADP [peroxisome] + FAD [cytosol] <=> ADP [cytosol] + FAD [peroxisome] | several | - | SLC25A17 | 22185573
MAR20127 | CoA [peroxisome] + NAD+ [cytosol] <=> CoA [cytosol] + NAD+ [peroxisome] | several | - | SLC25A17 | 22185573
MAR20128 | AMP [peroxisome] + NAD+ [cytosol] <=> AMP [cytosol] + NAD+ [peroxisome] | several | - | SLC25A17 | 22185573
MAR20129 | ADP [peroxisome] + NAD+ [cytosol] <=> ADP [cytosol] + NAD+ [peroxisome] | several | - | SLC25A17 | 22185573
MAR20130 | AMP [cytosol] + CoA [peroxisome] <=> AMP [peroxisome] + CoA [cytosol] | several | - | SLC25A17 | 22185573
MAR20131 | ADP [cytosol] + CoA [peroxisome] <=> ADP [peroxisome] + CoA [cytosol] | several | - | SLC25A17 | 22185573
MAR20165 | GTP [cytosol] <=> GTP [mitochondria] | several | - | SLC25A36 or SLC25A33 | 25320081
MAR20179: Transport (ATP-Dependent) into Extracellular Space | (2R)-pristanic acid [cytosol] + ATP [cytosol] + H2O [cytosol] => (2R)-pristanic acid [extracellular] + ADP [cytosol] + H+ [cytosol] + Pi [cytosol] | several | - | - | 9831619, 5555776, 23104810
MAR20188: Export of 5'-deoxyadenosine from mitochondria | 5-deoxyadenosine [mitochondria] <=> 5-deoxyadenosine [cytosol] | several | - | - | 34126623
MAR09637: transport of 5-deoxyadenosine (cytosol to extracellular) | 5-deoxyadenosine [cytosol] <=> 5-deoxyadenosine [extracellular] | several | - | - | -
MAR20195: Transport of 1,2-D-glucosyl-5-D-(galactosyloxy)-L-lysine-procollagen (Cytosol to Extracellular) | 1,2-D-glucosyl-5-D-(galactosyloxy)-L-lysine-procollagen [cytosol] => 1,2-D-glucosyl-5-D-(galactosyloxy)-L-lysine-procollagen [extracellular] | several | - | - | 7982970, 20470363
MAR20201: (S)-dihydroorotate transport, cytosol to extracellular | (S)-dihydroorotate [cytosol] <=> (S)-dihydroorotate [extracellular] | several | - | - | 30643150
MAR00018: transport of cholesterol (cytosol to extracellular) | cholesterol [cytosol] <=> cholesterol [extracellular] | several | - | NPC1L1 | -
MAR00093: Biotin Reversible Transport via Proton Symport, Mitochondria | biotin [cytosol] + H+ [cytosol] <=> biotin [mitochondria] + H+ [mitochondria] | several | 3.5.1.12 | SLC16A1 | 12949353, 15121743, 16011464
MAR00095: Biotin Uptake (Antiport) | biotin [extracellular] + H+ [cytosol] => biotin [cytosol] + H+ [extracellular] | several | - | - | 14770311, 15623830
MAR06870: Release of Biotin Across the Basolatral Membrane | biotin [cytosol] => biotin [extracellular] | several | - | - | 1953660, 21749321
MAR07666: transport of biotin (cytosol to extracellular) | biotin [extracellular] + H+ [extracellular] => biotin [cytosol] + H+ [cytosol] | several | - | SLC16A1 | -
MAR07665: transport of biotin (cytosol to nucleus) | biotin [cytosol] <=> biotin [nucleus] | several | - | - | -
MAR09609: Biotin Transport via Sodium Symport | biotin [extracellular] + 2 Na+ [extracellular] => biotin [cytosol] + 2 Na+ [cytosol] | several | - | SLC5A6 | 10329687, 10334869, 12646417, 15561972, 9516450
MAR00119: transport of Ca2+ (cytosol to extracellular), PMCA | ATP [cytosol] + Ca2+ [cytosol] + H2O [cytosol] => ADP [cytosol] + Ca2+ [extracellular] + H+ [cytosol] + Pi [cytosol] | several | 7.2.2.10 | ATP2B4 or ATP2B3 or ATP2B1 or ATP2B2 | 691040, 8396145
MAR01529: Na+/Ca2+-NH4+ Antiport | Ca2+ [extracellular] + 4 Na+ [cytosol] + NH4+ [extracellular] <=> Ca2+ [cytosol] + 4 Na+ [extracellular] + NH4+ [cytosol] | several | - | SLC24A1 or SLC24A2 | 10484410, 10662833, 11294880, 12379639, 14770312, 9478004
MAR07630: transport of Ca2+ and Na+ (cytosol to extracellular) | Ca2+ [cytosol] + 3 Na+ [extracellular] => Ca2+ [extracellular] + 3 Na+ [cytosol] | several | - | SLC8A3 or SLC8A2 or SLC8A1 | -
MAR10371: Transport of Homocarnosine | Ca2+ [cytosol] + H+ [extracellular] + homocarnosine [cytosol] <=> Ca2+ [extracellular] + H+ [cytosol] + homocarnosine [extracellular] | several | - | - | 24514908
MAR11311: Calcium (Ca+2) Transport via Ion Channels (Extracellular to Cytosol) | Ca2+ [extracellular] <=> Ca2+ [cytosol] | several | - | CACNA1G or CACNA1S or CACNA1I or CACNA1F or TRPV5 or CACNA1A or CACNA1B or CACNA1C or CACNA1D or ORAI2 or TRPV6 or ORAI3 or CACNA1H or CACNA1E or ORAI1 | 21749716, 21746798, 16921383, 17442569, 11097838, 19261737, 29258289
MAR07631: transport of Ca2+ and K+ (cytosol to extracellular) | Ca2+ [cytosol] + K+ [cytosol] + 4 Na+ [extracellular] => Ca2+ [extracellular] + K+ [extracellular] + 4 Na+ [cytosol] | several | - | SLC24A1 or SLC24A4 or SLC24A2 or SLC24A3 or SLC24A5 | -
MAR07632: transport of Ca2+ and Na+ (cytosol to extracellular) | Ca2+ [cytosol] + 4 Na+ [extracellular] + NH3 [cytosol] => Ca2+ [extracellular] + 4 Na+ [cytosol] + NH3 [extracellular] | several | - | SLC24A1 or SLC24A2 | -
MAR09580: transport of Li+ (cytosol to extracellular) | Ca2+ [cytosol] + 4 Li+ [extracellular] => Ca2+ [extracellular] + 4 Li+ [cytosol] | several | - | SLC8B1 | -
MAR20212: transport of Ca2+ (cytosol to endoplasmic reticulum), SERCA | ATP [cytosol] + 2 Ca2+ [cytosol] + H2O [cytosol] => ADP [cytosol] + 2 Ca2+ [endoplasmic reticulum] + H+ [cytosol] + Pi [cytosol] | several | 7.2.2.10 | ATP2A1 or ATP2A2 or ATP2A3 | 15189143, 7876199
MAR20215: transport of Ca2+ (endoplasmic reticulum to cytosol) | Ca2+ [endoplasmic reticulum] => Ca2+ [cytosol] | several | - | ITPR1 or ITPR2 or ITPR3 or RYR1 or RYR2 or RYR3 or TMCO1 | 25555684, 27212239
MAR20213: transport of Ca2+ (cytosol to Golgi apparatus), SERCA | ATP [cytosol] + 2 Ca2+ [cytosol] + H2O [cytosol] => ADP [cytosol] + 2 Ca2+ [Golgi apparatus] + H+ [cytosol] + Pi [cytosol] | several | 7.2.2.10 | ATP2A1 or ATP2A2 or ATP2A3 | 15590060, 20439740
MAR20216: transport of Ca2+ (Golgi apparatus to cytosol) | Ca2+ [Golgi apparatus] => Ca2+ [cytosol] | several | - | ITPR1 or ITPR2 or ITPR3 or RYR1 or RYR2 or RYR3 | 9736609, 20439740
MAR20214: transport of Ca2+ (cytosol to Golgi apparatus), SPCA | ATP [cytosol] + Ca2+ [cytosol] + H2O [cytosol] => ADP [cytosol] + Ca2+ [Golgi apparatus] + H+ [cytosol] + Pi [cytosol] | several | 7.2.2.10 | ATP2C1 or ATP2C2 | 15590060, 15831496, 20439740
MAR00123: Cholesterol Intracellular Transport | cholesterol [endoplasmic reticulum] <=> cholesterol [mitochondria] | several | - | - | 12370263, 12770731
MAR01915: transport of cholesterol (cytosol to mitochondria) | cholesterol [cytosol] <=> cholesterol [mitochondria] | several | - | - | -
MAR05046: transport of cholesterol (lysosome to mitochondria) | cholesterol [lysosome] <=> cholesterol [mitochondria] | several | - | STARD3 | -
MAR00444: transport of glycerol (cytosol to extracellular) | glycerol [cytosol] <=> glycerol [extracellular] | several | - | AQP7 or AQP3 | 9124577
MAR09890: Water And Glycerol Transport by Aqp | glycerol [extracellular] + H2O [extracellular] <=> glycerol [cytosol] + H2O [cytosol] | several | - | AQP9 or AQP10 or AQP7 or AQP3 | -
MAR00446: transport of glycerol (cytosol to mitochondria) | glycerol [cytosol] <=> glycerol [mitochondria] | several | - | - | 9124577
MAR00469: transport of PE-LD pool (cytosol to extracellular) | ATP [cytosol] + H2O [cytosol] + PE-LD pool [cytosol] => ADP [cytosol] + H+ [cytosol] + PE-LD pool [extracellular] + Pi [cytosol] | several | - | - | 12663868, 16622704, 17404808
MAR01594: Phosphatidylethanolamine Flippase | ATP [cytosol] + H2O [cytosol] + PE-LD pool [extracellular] => ADP [cytosol] + H+ [cytosol] + PE-LD pool [cytosol] + Pi [cytosol] | several | 7.6.2.1 | ABCB4 or ATP8A1 or ATP10A | 10198212, 10856717, 11353404
MAR01596: Phosphatidylethanolamine Flippase | ATP [cytosol] + H2O [cytosol] + PE-LD pool [cytosol] => ADP [cytosol] + H+ [cytosol] + PE-LD pool [mitochondria] + Pi [cytosol] | several | 7.6.2.1 | ATP8A1 or ATP10A | 10198212, 10856717, 11353404
MAR08528: transport of PE-LD pool (cytosol to mitochondria) | PE-LD pool [cytosol] <=> PE-LD pool [mitochondria] | several | - | - | -
MAR01601: Phosphatidylethanolamine Transport | PE-LD pool [extracellular] <=> PE-LD pool [cytosol] | several | 2.3.1.12 | - | 11591435, 12814641, 15599942, 1679347, 7487879, 8188243
MAR08527: transport of PE-LD pool (cytosol to Golgi apparatus) | PE-LD pool [cytosol] <=> PE-LD pool [Golgi apparatus] | several | - | - | -
MAR01046: Transport of Iron (Fe2+), Mitochondrial | Fe2+ [cytosol] + H+ [inner mitochondria] => Fe2+ [mitochondria] + H+ [mitochondria] | several | - | - | 10383398, 12755454
MAR01086: transport of leukotriene E4 (cytosol to extracellular) | leukotriene E4 [cytosol] <=> leukotriene E4 [extracellular] | several | - | SLC22A10 | 12883891, 12856180, 11023036, 1554704, 18021224, 4553030, 793184, 8725559, 8781017, 12739169
MAR01089: transport of leukotriene E4 (cytosol to nucleus) | leukotriene E4 [cytosol] <=> leukotriene E4 [nucleus] | several | - | - | -
MAR01094: transport of leukotriene A4 (cytosol to nucleus) | leukotriene A4 [cytosol] <=> leukotriene A4 [nucleus] | several | - | - | -
MAR01104: transport of leukotriene B4 (cytosol to peroxisome) | leukotriene B4 [cytosol] <=> leukotriene B4 [peroxisome] | several | - | - | -
MAR01286: transport of leukotriene E4 (cytosol to peroxisome) | leukotriene E4 [cytosol] => leukotriene E4 [peroxisome] | several | - | - | -
MAR01316: Transport of Thromboxane B2 | thromboxane B2 [cytosol] <=> thromboxane B2 [endoplasmic reticulum] | several | - | - | -
MAR01530: transport of cholesterol (cytosol to endoplasmic reticulum) | cholesterol [cytosol] <=> cholesterol [endoplasmic reticulum] | several | - | - | -
MAR01910: transport of cholesterol (cytosol to endoplasmic reticulum) | ATP [endoplasmic reticulum] + cholesterol [endoplasmic reticulum] + H2O [endoplasmic reticulum] => ADP [endoplasmic reticulum] + cholesterol [cytosol] + H+ [endoplasmic reticulum] + Pi [endoplasmic reticulum] | several | - | - | 15209530
MAR01911: transport of cholesterol (cytosol to extracellular) | ATP [cytosol] + cholesterol [cytosol] + H2O [cytosol] => ADP [cytosol] + cholesterol [extracellular] + H+ [cytosol] + Pi [cytosol] | several | - | (ABCG5 and ABCG8) or ABCA1 or ABCG1 | 12663868, 16622704, 17404808
MAR01916: transport of cholesterol (cytosol to Golgi apparatus) | cholesterol [cytosol] <=> cholesterol [Golgi apparatus] | several | - | HDLBP or NPC1 | -
MAR08661: transport of cholesterol (cytosol to Golgi apparatus) | ATP [cytosol] + cholesterol [Golgi apparatus] + H2O [cytosol] => ADP [cytosol] + cholesterol [cytosol] + H+ [cytosol] + Pi [cytosol] | several | - | ABCA1 | -
MAR01917: transport of cholesterol (cytosol to lysosome) | cholesterol [cytosol] <=> cholesterol [lysosome] | several | - | HDLBP or NPC1 | -
MAR05045: transport of cholesterol (lysosome to endoplasmic reticulum) | cholesterol [lysosome] <=> cholesterol [endoplasmic reticulum] | several | - | - | -
MAR02221: ATP-Binding Cassette (ABC) Tcdb:3.A.1.204.5 | ATP [endoplasmic reticulum] + cholesterol [endoplasmic reticulum] + H2O [endoplasmic reticulum] => ADP [endoplasmic reticulum] + cholesterol [extracellular] + H+ [endoplasmic reticulum] + Pi [endoplasmic reticulum] | several | - | ABCG5 and ABCG8 | 15209530
MAR01919: 3'-phosphoadenylyl-sulfate:cholesterol sulfotransferase | cholesterol + PAPS => cholesterol-sulfate + H+ + PAP | cytosol | 2.8.2.2 | SULT2B1 or SULT1A3 | -
MAR07949: transport of cholesterol-sulfate (cytosol to endoplasmic reticulum) | cholesterol-sulfate [cytosol] <=> cholesterol-sulfate [endoplasmic reticulum] | several | - | - | -
MAR11888: Transport of Cholesterol Sulfate, Extracellular Space, within Lipoproteins | cholesterol-sulfate [cytosol] => cholesterol-sulfate [extracellular] | several | - | - | 10998465
MAR01647: Transport of pristanoyl-CoA, Peroxisomal | pristanoyl-CoA [peroxisome] <=> pristanoyl-CoA [cytosol] | several | - | - | -
MAR06775: Transport of Pristanoylcoa from Cytosol to Peroxisomes | ATP [cytosol] + H2O [cytosol] + pristanoyl-CoA [cytosol] => ADP [cytosol] + H+ [cytosol] + Pi [cytosol] + pristanoyl-CoA [peroxisome] | several | - | ABCD3 | 11356164
MAR01657: Phosphatidylserine Scramblase | PS-LD pool [cytosol] <=> PS-LD pool [Golgi apparatus] | several | - | - | 10856717
MAR01661: Phosphatidylserine Flippase | ATP [cytosol] + H2O [cytosol] + PS-LD pool [extracellular] => ADP [cytosol] + H+ [cytosol] + Pi [cytosol] + PS-LD pool [cytosol] | several | - | ATP8A1 or ATP10A | 10198212, 10856717, 11353404
MAR01664: Phosphatidylserine Flippase | ATP [cytosol] + H2O [cytosol] + PS-LD pool [cytosol] => ADP [cytosol] + H+ [cytosol] + Pi [cytosol] + PS-LD pool [mitochondria] | several | - | ATP8A1 or ATP10A | 10198212, 10856717, 11353404
MAR01669: Transport of Phosphatidylserine | PS-LD pool [extracellular] <=> PS-LD pool [cytosol] | several | 2.7.8.8 | - | -
MAR09901: Phosphatidylserine Transport by ABCa1 | ATP [cytosol] + H2O [cytosol] + PS-LD pool [cytosol] => ADP [cytosol] + H+ [cytosol] + Pi [cytosol] + PS-LD pool [extracellular] | several | - | ABCA1 | -
MAR01672: transport of 7alpha-hydroxycholest-4-en-3-one (cytosol to endoplasmic reticulum) | 7alpha-hydroxycholest-4-en-3-one [cytosol] <=> 7alpha-hydroxycholest-4-en-3-one [endoplasmic reticulum] | several | - | - | 12543708
MAR02297: Active Transport | 7alpha-hydroxycholest-4-en-3-one [endoplasmic reticulum] + ATP [endoplasmic reticulum] + H2O [endoplasmic reticulum] => 7alpha-hydroxycholest-4-en-3-one [cytosol] + ADP [endoplasmic reticulum] + H+ [endoplasmic reticulum] + Pi [endoplasmic reticulum] | several | - | - | 12543708
MAR11383: Transport of 7Alpha-Hydroxycholest-4-En-3-One, Active Transport | 7alpha-hydroxycholest-4-en-3-one [cytosol] + ATP [cytosol] + H2O [cytosol] => 7alpha-hydroxycholest-4-en-3-one [extracellular] + ADP [cytosol] + H+ [cytosol] + Pi [cytosol] | several | - | ABCB11 or ABCC3 or ABCC11 | 19498215
MAR11384: Transport of 7Alpha-Hydroxycholest-4-En-3-One, Sodium Symport | 7alpha-hydroxycholest-4-en-3-one [cytosol] + Na+ [cytosol] <=> 7alpha-hydroxycholest-4-en-3-one [extracellular] + Na+ [extracellular] | several | - | SLC10A1 | 19498215
MAR01707: Ribose Transport in via Proton Symporter | H+ [extracellular] + ribose [extracellular] => H+ [cytosol] + ribose [cytosol] | several | - | - | 15234337
MAR04958: transport of ribose (cytosol to extracellular) | ribose [cytosol] <=> ribose [extracellular] | several | - | - | 15234337
MAR01791: Thiamine Transport in via Proton Symport, Mitochondrial | H+ [inner mitochondria] + thiamin [cytosol] => H+ [mitochondria] + thiamin [mitochondria] | several | 2.3.1.21 | - | 12014993
MAR01822: Vitamin D3 Transport from Mitochondria | vitamin D3 [mitochondria] <=> vitamin D3 [cytosol] | several | - | - | -
MAR02116: transport of vitamin D3 (cytosol to mitochondria) | H+ [inner mitochondria] + vitamin D3 [cytosol] => H+ [mitochondria] + vitamin D3 [mitochondria] | several | - | - | -
MAR08015: transport of vitamin D3 (cytosol to extracellular) | vitamin D3 [cytosol] => vitamin D3 [extracellular] | several | - | - | -
MAR02127: transport of calcitriol (cytosol to mitochondria) | calcitriol [cytosol] <=> calcitriol [mitochondria] | several | - | - | -
MAR02141: calcitriol,adrenodoxin:oxygen oxidoreductase (24-hydroxylating) | calcitriol + H+ + NADPH + O2 => calcitetrol + H2O + NADP+ | mitochondria | 1.14.15.16 | CYP24A1 | -
MAR04321: transport of fructose (cytosol to extracellular) | fructose [cytosol] <=> fructose [extracellular] | several | - | SLC2A9 or SLC2A11 or SLC2A8 or SLC2A5 or SLC2A2 or SLC2A7 | 12750891
MAR08872: transport of fructose (cytosol to extracellular) | fructose [extracellular] + Na+ [extracellular] => fructose [cytosol] + Na+ [cytosol] | several | - | SLC5A9 | -
MAR04743: transport of 5-aminolevulinate (cytosol to mitochondria) | 5-aminolevulinate [cytosol] <=> 5-aminolevulinate [mitochondria] | several | - | - | -
MAR04860: transport of inositol (cytosol to endoplasmic reticulum) | inositol [cytosol] => inositol [endoplasmic reticulum] | several | - | - | 10785372, 1313850, 1992775, 3085711, 7822436, 8240303
MAR04861: transport of inositol (cytosol to extracellular) | inositol [cytosol] <=> inositol [extracellular] | several | - | SLC2A13 | 10785372, 1313850, 1992775, 3085711, 7822436, 8240303
MAR08911: transport of inositol (cytosol to extracellular) | inositol [extracellular] + Na+ [extracellular] => inositol [cytosol] + Na+ [cytosol] | several | - | SLC5A3 | -
MAR08912: transport of inositol (cytosol to extracellular) | inositol [extracellular] + 2 Na+ [extracellular] => inositol [cytosol] + 2 Na+ [cytosol] | several | - | SLC5A11 or SLC5A3 | -
MAR09611: transport of inositol (cytosol to extracellular) | H+ [extracellular] + inositol [extracellular] => H+ [cytosol] + inositol [cytosol] | several | - | SLC2A13 | -
MAR04983: transport of thymidine (cytosol to extracellular) | Na+ [extracellular] + thymidine [extracellular] => Na+ [cytosol] + thymidine [cytosol] | several | - | SLC28A1 | 12856181, 10772724
MAR05033: transport of thymidine (cytosol to mitochondria) | thymidine [cytosol] <=> thymidine [mitochondria] | several | - | SLC29A1 | 12838422, 12006583, 14747464, 16595656, 17187757, 17279066, 7479738
MAR05034: transport of thymidine (cytosol to extracellular) | thymidine [cytosol] <=> thymidine [extracellular] | several | - | SLC29A1 or SLC29A2 | 12838422, 12006583, 14747464, 16595656, 17187757, 17279066, 7479738
MAR06356: transport of thymidine (cytosol to extracellular) | 2 Na+ [extracellular] + thymidine [extracellular] => 2 Na+ [cytosol] + thymidine [cytosol] | several | - | SLC28A3 | 12856181
MAR07726: transport of thymidine (cytosol to lysosome) | thymidine [cytosol] <=> thymidine [lysosome] | several | - | SLC29A3 | -
MAR11417: Thymidine Transport in via Proton Symport Reversible | H+ [extracellular] + thymidine [extracellular] <=> H+ [cytosol] + thymidine [cytosol] | several | - | SLC28A3 | -
MAR04989: transport of nicotinate (cytosol to extracellular) | nicotinate [cytosol] <=> nicotinate [extracellular] | several | - | - | 17928533
MAR07154: Transport of Nicotinate | H+ [extracellular] + nicotinate [extracellular] => H+ [cytosol] + nicotinate [cytosol] | several | - | SLC22A13 | 18411268, 15728713
MAR09896: Nicotinate Transport by Smct1 | Na+ [extracellular] + nicotinate [extracellular] <=> Na+ [cytosol] + nicotinate [cytosol] | several | - | SLC5A8 | -
MAR04992: transport of creatine (cytosol to extracellular) | creatine [cytosol] <=> creatine [extracellular] | several | - | SLC6A8 or SLC16A9 | 11165387, 12110547, 12145274, 15918910, 3896131, 9386672
MAR08429: transport of creatine (cytosol to extracellular) | creatine [extracellular] + 2 Na+ [extracellular] => creatine [cytosol] + 2 Na+ [cytosol] | several | - | SLC6A8 | -
MAR08428: transport of creatine (cytosol to mitochondria) | creatine [cytosol] => creatine [mitochondria] | several | - | - | -
MAR04997: transport of deoxyguanosine (cytosol to mitochondria) | deoxyguanosine [cytosol] => deoxyguanosine [mitochondria] | several | - | SLC29A1 or SLC29A2 | 12006583, 16595656, 17187757, 3566277
MAR04999: transport of histamine (cytosol to extracellular) | histamine [cytosol] <=> histamine [extracellular] | several | - | SLC22A2 or SLC22A3 or SLC22A1 | 12883891
MAR11777: S-Adenosyl-L-Methionine:Histamine N-Tele-Methyltransferase, Extracellular | histamine + SAM => H+ + N-methylhistamine + SAH | extracellular | - | HNMT | 12358773
MAR05003: transport of cytidine (cytosol to extracellular) | cytidine [cytosol] <=> cytidine [extracellular] | several | - | SLC29A1 or SLC29A2 | 12838422, 12006583, 14747464, 16595656, 17187757, 17279066, 7479738
MAR05038: transport of cytidine (cytosol to extracellular) | cytidine [extracellular] + Na+ [extracellular] => cytidine [cytosol] + Na+ [cytosol] | several | - | SLC28A1 | 12856181, 10772724
MAR07722: transport of cytidine (cytosol to lysosome) | cytidine [cytosol] <=> cytidine [lysosome] | several | - | SLC29A3 | -
MAR07723: transport of cytidine (cytosol to mitochondria) | cytidine [cytosol] <=> cytidine [mitochondria] | several | - | SLC29A1 | -
MAR08447: transport of cytidine (cytosol to nucleus) | cytidine [cytosol] <=> cytidine [nucleus] | several | - | - | -
MAR11397: Cytidine Transport in via Proton Symport, Reversible | cytidine [extracellular] + H+ [extracellular] <=> cytidine [cytosol] + H+ [cytosol] | several | - | SLC28A3 | -
MAR06361: transport of cytidine (cytosol to extracellular) | cytidine [extracellular] + 2 Na+ [extracellular] => cytidine [cytosol] + 2 Na+ [cytosol] | several | - | SLC28A3 | 12856181
MAR05008: transport of deoxyuridine (cytosol to extracellular) | deoxyuridine [cytosol] <=> deoxyuridine [extracellular] | several | - | SLC29A1 or SLC29A2 | 12838422, 12006583, 14747464, 16595656, 17187757, 17279066, 7479738
MAR06352: transport of deoxyuridine (cytosol to extracellular) | deoxyuridine [extracellular] + Na+ [extracellular] => deoxyuridine [cytosol] + Na+ [cytosol] | several | - | SLC28A2 or SLC28A1 or SLC28A3 | 12856181, 10772724
MAR08868: transport of deoxyuridine (cytosol to nucleus) | deoxyuridine [cytosol] <=> deoxyuridine [nucleus] | several | - | - | -
MAR06362: transport of deoxyuridine (cytosol to extracellular) | deoxyuridine [extracellular] + 2 Na+ [extracellular] => deoxyuridine [cytosol] + 2 Na+ [cytosol] | several | - | SLC28A3 | 12856181
MAR05013: transport of spermine (cytosol to extracellular) | spermine [cytosol] <=> spermine [extracellular] | several | - | SLC22A1 | 1526979
MAR11317: Spermine Transport via Proton Antiport | H+ [cytosol] + spermine [extracellular] <=> H+ [extracellular] + spermine [cytosol] | several | - | - | 21749716
MAR06928: transport of spermine (cytosol to peroxisome) | spermine [cytosol] <=> spermine [peroxisome] | several | - | PXMP2 | 19352492
MAR05021: transport of ascorbate (cytosol to extracellular) | ascorbate [extracellular] + Na+ [extracellular] => ascorbate [cytosol] + Na+ [cytosol] | several | - | SLC23A2 or SLC23A1 | 14977409
MAR08618: transport of ascorbate (cytosol to extracellular) | ascorbate [cytosol] <=> ascorbate [extracellular] | several | - | - | -
MAR06275: transport of ascorbate (cytosol to extracellular) | ascorbate [extracellular] + 2 Na+ [extracellular] => ascorbate [cytosol] + 2 Na+ [cytosol] | several | - | SLC23A2 or SLC23A1 | 12845532
MAR06864: Transport of L-Ascorbate by Svct1 Or Svct2 Transporter | ascorbate [extracellular] + ATP [cytosol] + H2O [cytosol] + 2 Na+ [extracellular] => ADP [cytosol] + ascorbate [cytosol] + H+ [cytosol] + 2 Na+ [cytosol] + Pi [cytosol] | several | - | SLC23A2 or SLC23A1 | 18094143, 11396616, 17222174
MAR05035: transport of uridine (cytosol to extracellular) | uridine [cytosol] <=> uridine [extracellular] | several | - | SLC29A1 or SLC29A2 | 12838422, 12006583, 14747464, 16595656, 17187757, 17279066, 7479738
MAR06351: transport of uridine (cytosol to extracellular) | Na+ [extracellular] + uridine [extracellular] => Na+ [cytosol] + uridine [cytosol] | several | - | SLC28A2 or SLC28A1 | 12856181, 10772724
MAR07718: transport of uridine (cytosol to lysosome) | uridine [cytosol] <=> uridine [lysosome] | several | - | SLC29A3 | -
MAR07719: transport of uridine (cytosol to mitochondria) | uridine [cytosol] <=> uridine [mitochondria] | several | - | SLC29A1 | -
MAR08862: transport of uridine (cytosol to nucleus) | uridine [cytosol] <=> uridine [nucleus] | several | - | - | -
MAR11418: Uridine Transport in via Proton Symport Reversible | H+ [extracellular] + uridine [extracellular] <=> H+ [cytosol] + uridine [cytosol] | several | - | SLC28A3 | -
MAR06358: transport of uridine (cytosol to extracellular) | 2 Na+ [extracellular] + uridine [extracellular] => 2 Na+ [cytosol] + uridine [cytosol] | several | - | SLC28A3 | 12856181
MAR05039: transport of deoxyadenosine (cytosol to extracellular) | deoxyadenosine [extracellular] + Na+ [extracellular] => deoxyadenosine [cytosol] + Na+ [cytosol] | several | - | SLC28A1 | 12856181, 10772724
MAR06367: transport of deoxyadenosine (cytosol to extracellular) | deoxyadenosine [cytosol] <=> deoxyadenosine [extracellular] | several | - | SLC29A1 or SLC29A2 | 12838422, 12006583, 14747464, 16595656, 17187757, 17279066, 7479738
MAR06363: transport of deoxyadenosine (cytosol to extracellular) | deoxyadenosine [extracellular] + 2 Na+ [extracellular] => deoxyadenosine [cytosol] + 2 Na+ [cytosol] | several | - | SLC28A3 | 12856181
MAR05040: transport of deoxycytidine (cytosol to extracellular) | deoxycytidine [extracellular] + Na+ [extracellular] => deoxycytidine [cytosol] + Na+ [cytosol] | several | - | SLC28A1 | 12856181, 10772724
MAR06368: transport of deoxycytidine (cytosol to extracellular) | deoxycytidine [cytosol] <=> deoxycytidine [extracellular] | several | - | SLC29A1 or SLC29A2 | 12838422, 12006583, 14747464, 16595656, 17187757, 17279066, 7479738
MAR06364: transport of deoxycytidine (cytosol to extracellular) | deoxycytidine [extracellular] + 2 Na+ [extracellular] => deoxycytidine [cytosol] + 2 Na+ [cytosol] | several | - | SLC28A3 | 12856181
MAR08475: transport of deoxycytidine (cytosol to mitochondria) | deoxycytidine [cytosol] <=> deoxycytidine [mitochondria] | several | - | SLC29A1 or SLC29A2 | 12838422, 12006583, 14747464, 16595656, 17187757, 17279066, 7479738
MAR08476: transport of deoxycytidine (cytosol to nucleus) | deoxycytidine [cytosol] <=> deoxycytidine [nucleus] | several | - | - | -
MAR05041: transport of deoxyguanosine (cytosol to extracellular) | deoxyguanosine [extracellular] + Na+ [extracellular] => deoxyguanosine [cytosol] + Na+ [cytosol] | several | - | SLC28A2 | 12856181, 10772724
MAR06366: transport of deoxyguanosine (cytosol to extracellular) | deoxyguanosine [cytosol] <=> deoxyguanosine [extracellular] | several | - | SLC29A1 or SLC29A2 | 12838422, 12006583, 14747464, 16595656, 17187757, 17279066, 7479738
MAR06359: transport of deoxyguanosine (cytosol to extracellular) | deoxyguanosine [extracellular] + 2 Na+ [extracellular] => deoxyguanosine [cytosol] + 2 Na+ [cytosol] | several | - | SLC28A3 | 12856181
MAR05420: transport of Fe2+ (cytosol to mitochondria) | Fe2+ [cytosol] => Fe2+ [mitochondria] | several | - | SLC25A37 or SLC25A28 | -
MAR05424: transport of N-acetylneuraminate (cytosol to nucleus) | N-acetylneuraminate [cytosol] <=> N-acetylneuraminate [nucleus] | several | - | - | -
MAR05987: transport of Fe2+ (cytosol to extracellular) | Fe2+ [extracellular] + H+ [extracellular] => Fe2+ [cytosol] + H+ [cytosol] | several | - | SLC11A1 or SLC11A2 or SLC40A1 | 14530970
MAR09197: transport of Fe2+ (cytosol to extracellular) | Fe2+ [cytosol] => Fe2+ [extracellular] | several | - | SLC40A1 | -
MAR05989: transport of zinc (cytosol to extracellular) | H+ [extracellular] + zinc [extracellular] => H+ [cytosol] + zinc [cytosol] | several | - | SLC39A14 or SLC11A2 or SLC39A8 or SLC39A5 or SLC39A6 or SLC39A3 or SLC39A1 or SLC39A4 or SLC39A2 or SLC39A10 | 14530970
MAR06370: transport of zinc (cytosol to extracellular) | zinc [cytosol] => zinc [extracellular] | several | - | SLC30A1 | 12748859
MAR09199: transport of zinc (cytosol to Golgi apparatus) | zinc [cytosol] => zinc [Golgi apparatus] | several | - | SLC30A6 or SLC30A7 | -
MAR09200: transport of zinc (cytosol to endoplasmic reticulum) | zinc [cytosol] <=> zinc [endoplasmic reticulum] | several | - | SLC39A7 | -
MAR06059: transport of thiamin (cytosol to extracellular) | H+ [extracellular] + thiamin [extracellular] => H+ [cytosol] + thiamin [cytosol] | several | - | SLC19A2 or SLC19A3 | 14770311
MAR07592: Transport of Thiamine | ATP [cytosol] + H2O [cytosol] + thiamin [cytosol] => ADP [cytosol] + H+ [cytosol] + Pi [cytosol] + thiamin [extracellular] | several | - | - | 10964259, 8254515
MAR11320: Thiamine Transprot (Passive - Red Blood Cell) | thiamin [extracellular] <=> thiamin [cytosol] | several | - | - | 21749716
MAR11433: Thiamine Transport in via Proton Antiport | H+ [cytosol] + thiamin [extracellular] <=> H+ [extracellular] + thiamin [cytosol] | several | - | SLC19A2 or SLC19A3 | -
MAR06241: transport of noradrenaline (cytosol to extracellular) | noradrenaline [cytosol] <=> noradrenaline [extracellular] | several | - | SLC22A2 or SLC22A3 or SLC29A4 or SLC22A1 | 12883891
MAR06242: transport of noradrenaline (cytosol to extracellular) | 2 Na+ [extracellular] + noradrenaline [extracellular] => 2 Na+ [cytosol] + noradrenaline [cytosol] | several | - | SLC6A2 or SLC6A3 | -
MAR07637: transport of noradrenaline (cytosol to extracellular) | 2 ATP [cytosol] + 2 H2O [cytosol] + 3 noradrenaline [cytosol] => 2 ADP [cytosol] + 2 H+ [cytosol] + 3 noradrenaline [extracellular] + 2 Pi [cytosol] | several | - | SLC18A1 or SLC18A2 | -
MAR09615: transport of noradrenaline (cytosol to extracellular) | Na+ [extracellular] + noradrenaline [extracellular] => Na+ [cytosol] + noradrenaline [cytosol] | several | - | SLC6A2 or SLC6A3 | -
MAR06243: transport of serotonin (cytosol to extracellular) | serotonin [cytosol] <=> serotonin [extracellular] | several | - | SLC22A2 or SLC22A3 or SLC29A4 or SLC22A1 | 12883891
MAR06244: transport of serotonin (cytosol to extracellular) | 2 K+ [cytosol] + 2 Na+ [extracellular] + serotonin [extracellular] => 2 K+ [extracellular] + 2 Na+ [cytosol] + serotonin [cytosol] | several | - | SLC6A4 | -
MAR09905: Serotonin Transport by Ent4 | H+ [extracellular] + serotonin [extracellular] <=> H+ [cytosol] + serotonin [cytosol] | several | - | SLC29A4 | -
MAR09612: transport of serotonin (cytosol to extracellular) | Na+ [extracellular] + serotonin [extracellular] => Na+ [cytosol] + serotonin [cytosol] | several | - | - | -
MAR06251: transport of LTD4 (cytosol to extracellular) | LTD4 [cytosol] <=> LTD4 [extracellular] | several | - | - | 12883891, 12856180, 11023036, 1554704, 18021224, 4553030, 793184, 8725559, 8781017, 12739169
MAR06253: transport of thromboxane B2 (cytosol to extracellular) | thromboxane B2 [cytosol] <=> thromboxane B2 [extracellular] | several | - | SLC22A10 | 12883891, 12856180, 11023036, 1554704, 18021224, 4553030, 793184, 8725559, 8781017, 12739169
MAR06254: transport of leukotriene A4 (cytosol to extracellular) | leukotriene A4 [cytosol] <=> leukotriene A4 [extracellular] | several | - | SLC22A10 | 12883891, 12856180, 11023036, 1554704, 18021224, 4553030, 793184, 8725559, 8781017, 12739169
MAR06255: transport of leukotriene B4 (cytosol to extracellular) | leukotriene B4 [cytosol] <=> leukotriene B4 [extracellular] | several | - | SLC22A10 | 12883891, 12856180, 11023036, 1554704, 18021224, 4553030, 793184, 8725559, 8781017, 12739169
MAR06256: transport of leukotriene F4 (cytosol to extracellular) | leukotriene F4 [cytosol] <=> leukotriene F4 [extracellular] | several | - | SLC22A10 | 12883891, 12856180, 11023036, 1554704, 18021224, 4553030, 793184, 8725559, 8781017, 12739169
MAR06257: transport of reverse triiodthyronine (cytosol to extracellular) | reverse triiodthyronine [cytosol] <=> reverse triiodthyronine [extracellular] | several | - | SLCO4A1 or SLCO1B1 or SLCO1C1 | 12883891, 12856180, 11023036, 1554704, 18021224, 4553030, 793184, 8725559, 8781017, 12739169
MAR06259: transport of prostaglandin A1 (cytosol to extracellular) | prostaglandin A1 [cytosol] <=> prostaglandin A1 [extracellular] | several | - | SLC22A10 | 12883891, 12856180, 11023036, 1554704, 18021224, 4553030, 793184, 8725559, 8781017, 12739169
MAR06261: transport of prostaglandin B1 (cytosol to extracellular) | prostaglandin B1 [cytosol] <=> prostaglandin B1 [extracellular] | several | - | SLC22A10 | 12883891, 12856180, 11023036, 1554704, 18021224, 4553030, 793184, 8725559, 8781017, 12739169
MAR06262: transport of prostaglandin B2 (cytosol to extracellular) | prostaglandin B2 [cytosol] <=> prostaglandin B2 [extracellular] | several | - | SLC22A10 | 12883891, 12856180, 11023036, 1554704, 18021224, 4553030, 793184, 8725559, 8781017, 12739169
MAR06263: transport of prostaglandin C1 (cytosol to extracellular) | prostaglandin C1 [cytosol] <=> prostaglandin C1 [extracellular] | several | - | SLC22A10 | 12883891, 12856180, 11023036, 1554704, 18021224, 4553030, 793184, 8725559, 8781017, 12739169
MAR06264: transport of prostaglandin C2 (cytosol to extracellular) | prostaglandin C2 [cytosol] <=> prostaglandin C2 [extracellular] | several | - | SLC22A10 | 12883891, 12856180, 11023036, 1554704, 18021224, 4553030, 793184, 8725559, 8781017, 12739169
MAR06265: transport of prostaglandin D1 (cytosol to extracellular) | prostaglandin D1 [cytosol] <=> prostaglandin D1 [extracellular] | several | - | SLC22A10 | 12883891, 12856180, 11023036, 1554704, 18021224, 4553030, 793184, 8725559, 8781017, 12739169
MAR06354: transport of deoxyinosine (cytosol to extracellular) | deoxyinosine [extracellular] + Na+ [extracellular] => deoxyinosine [cytosol] + Na+ [cytosol] | several | - | SLC28A2 or SLC28A3 | 12856181, 10772724
MAR06369: transport of deoxyinosine (cytosol to extracellular) | deoxyinosine [cytosol] => deoxyinosine [extracellular] | several | - | SLC29A1 or SLC29A2 | 12838422, 12006583, 14747464, 16595656, 17187757, 17279066, 7479738
MAR06365: transport of deoxyinosine (cytosol to extracellular) | deoxyinosine [extracellular] + 2 Na+ [extracellular] => deoxyinosine [cytosol] + 2 Na+ [cytosol] | several | - | SLC28A3 | 12856181
MAR06392: transport of sulfotaurolithocholate (cytosol to extracellular) | ATP [cytosol] + H2O [cytosol] + sulfotaurolithocholate [cytosol] => ADP [cytosol] + H+ [cytosol] + Pi [cytosol] + sulfotaurolithocholate [extracellular] | several | - | ABCC1 | 17404808
MAR09621: transport of sulfotaurolithocholate (cytosol to extracellular) | Na+ [extracellular] + sulfotaurolithocholate [extracellular] => Na+ [cytosol] + sulfotaurolithocholate [cytosol] | several | - | SLC10A6 | -
MAR06873: Release of B12 by SIMPle Diffusion | cobamide-coenzyme [cytosol] => cobamide-coenzyme [extracellular] | several | - | - | -
MAR06884: Transport of Adenosylcobalamin into the Intestine | cobamide-coenzyme [extracellular] => cobamide-coenzyme [cytosol] | several | - | CUBN and CBLIF and AMN | 19832808
MAR06913: Transport of Glycylproline by the Apical Pept1 Amino Acid Transporters | H+ [extracellular] + Glycylproline [extracellular] => H+ [cytosol] + Glycylproline [cytosol] | several | - | SLC15A1 | 7858848, 14965252, 14977407, 10330047
MAR10486: Transport of Glycylproline | Glycylproline [cytosol] <=> Glycylproline [extracellular] | several | - | - | 24870542
MAR06991: transport of nitrite (cytosol to extracellular) | nitrite [cytosol] <=> nitrite [extracellular] | several | - | - | -
MAR12088: Nitrite Dioxide Transport, Assumed Diffusion | H+ [extracellular] + nitrite [extracellular] <=> H+ [cytosol] + nitrite [cytosol] | several | - | - | -
MAR07150: Transport of Leucylleucine by the Apical Pept1 Amino Acid Transporters | H+ [extracellular] + Leucylleucine [extracellular] => H+ [cytosol] + Leucylleucine [cytosol] | several | - | SLC15A1 | 7858848, 14965252, 14977407, 10330047
MAR10485: Transport of Leucylleucine, Reversible | Leucylleucine [cytosol] <=> Leucylleucine [extracellular] | several | - | - | 24870542
MAR07192: Transport of Prolylglycine by the Apical Pept1 Amino Acid Transporters | H+ [extracellular] + L-Prolinylglycine [extracellular] => H+ [cytosol] + L-Prolinylglycine [cytosol] | several | - | SLC15A1 | 7858848, 14965252, 14977407, 10330047
MAR10487: Transport of Prolylglycine | L-Prolinylglycine [cytosol] <=> L-Prolinylglycine [extracellular] | several | - | - | 24870542
MAR07196: transport of N-acetylneuraminate (cytosol to lysosome) | H+ [cytosol] + N-acetylneuraminate [cytosol] <=> H+ [lysosome] + N-acetylneuraminate [lysosome] | several | - | SLC17A5 | -
MAR07633: transport of histamine (cytosol to extracellular) | 2 ATP [cytosol] + 2 H2O [cytosol] + 3 histamine [cytosol] => 2 ADP [cytosol] + 2 H+ [cytosol] + 3 histamine [extracellular] + 2 Pi [cytosol] | several | - | SLC18A1 or SLC18A2 | -
MAR07639: transport of D-aspartate (cytosol to extracellular) | D-aspartate [extracellular] + H+ [extracellular] + K+ [cytosol] + 3 Na+ [extracellular] => D-aspartate [cytosol] + H+ [cytosol] + K+ [extracellular] + 3 Na+ [cytosol] | several | - | SLC1A3 or SLC1A6 or SLC1A1 or SLC1A2 or SLC1A7 | -
MAR07640: transport of D-aspartate (cytosol to peroxisome) | D-aspartate [cytosol] <=> D-aspartate [peroxisome] | several | - | PXMP2 | 19352492
MAR07809: D-Aspartate Transport, Extracellular | D-aspartate [cytosol] <=> D-aspartate [extracellular] | several | - | - | -
MAR07659: Transport of Vitamin K into Lymph | phylloquinone [cytosol] => phylloquinone [extracellular] | several | - | - | 18841274
MAR08923: transport of phylloquinone (cytosol to extracellular) | ATP [cytosol] + H2O [cytosol] + phylloquinone [extracellular] => ADP [cytosol] + H+ [cytosol] + phylloquinone [cytosol] + Pi [cytosol] | several | - | - | -
MAR07750: transport of calcitriol (cytosol to nucleus) | calcitriol [cytosol] <=> calcitriol [nucleus] | several | - | - | 16374421
MAR08553: transport of LTD4 (cytosol to endoplasmic reticulum) | LTD4 [cytosol] <=> LTD4 [endoplasmic reticulum] | several | - | - | -
MAR08914: transport of leukotriene A4 (cytosol to endoplasmic reticulum) | leukotriene A4 [cytosol] <=> leukotriene A4 [endoplasmic reticulum] | several | - | - | -
MAR08915: transport of leukotriene B4 (cytosol to endoplasmic reticulum) | leukotriene B4 [cytosol] <=> leukotriene B4 [endoplasmic reticulum] | several | - | - | -
MAR08928: transport of D-proline (cytosol to lysosome) | D-proline [cytosol] + H+ [cytosol] <=> D-proline [lysosome] + H+ [lysosome] | several | - | SLC36A1 | -